EMBL GEMs Streptococcus anginosus C238: Transport
Organism: Streptococcus anginosus C238
71 reactions and 74 genes.
The model file names no subsystems; reactions are grouped by the subsystem or pathway that their identifiers have in BiGG, VMH, KEGG or MetaCyc, so a group may be only a fragment of its pathway.

- H+ [extracellular space] + 2-Phosphoglycolate [extracellular space] <=> 2-Phosphoglycolate [cytosol] + H+ [cytosol]. 2 Phosphoglycolate transport inout via proton symport, no gene assigned.
- 4-Aminobenzoate [extracellular space] <=> 4-Aminobenzoate [cytosol]. 4 aminobenzoate extracellular to cytosol, no gene assigned.
- ATP [cytosol] + H2O [cytosol] + R Acetoin [cytosol] => ADP [cytosol] + H+ [cytosol] + Phosphate [cytosol] + R Acetoin [extracellular space]. Acetoin efflux  via ABC system, no gene assigned.
- ATP [cytosol] + H2O [cytosol] + L-Alanine [extracellular space] => ADP [cytosol] + L-Alanine [cytosol] + H+ [cytosol] + Phosphate [cytosol]. L-alanine transport via ABC system, encoded by WP_003034299.1 and WP_003034327.1 and WP_003034337.1 and WP_003034346.1 and EL079_RS05060 [WP_018543650_1].
- ATP [cytosol] + Calcium [cytosol] + H2O [cytosol] => ADP [cytosol] + H+ [cytosol] + Phosphate [cytosol] + Calcium [extracellular space]. Calcium efflux  via ABC system (EC 3.6.3, 3.6.3.8), encoded by WP_020999521.1.
- Cadmium [cytosol] + H+ [extracellular space] + Potassium [extracellular space] => H+ [cytosol] + Potassium [cytosol] + Cadmium [extracellular space]. Cadminum transport out via antiport, encoded by WP_003037133.1.
- Coenzyme A [extracellular space] <=> Coenzyme A [cytosol]. COAt, no gene assigned.
- Cytosine [extracellular space] + H+ [extracellular space] => Cytosine [cytosol] + H+ [cytosol]. Cytosine transport in via proton symport, no gene assigned.
- ATP [cytosol] + Cu2+ [cytosol] + H2O [cytosol] => ADP [cytosol] + H+ [cytosol] + Phosphate [cytosol] + Cu2+ [extracellular space]. Copper export via ATPase (EC 3.6.3.4), encoded by WP_003037036.1.
- ATP [cytosol] + H2O [cytosol] + L-Cystathionine [extracellular space] => ADP [cytosol] + L-Cystathionine [cytosol] + H+ [cytosol] + Phosphate [cytosol]. L cystine transport via ABC system, no gene assigned.
- D-Alanine [extracellular space] + H+ [extracellular space] <=> D-Alanine [cytosol] + H+ [cytosol]. D-alanine transport via proton symport, encoded by WP_003036481.1.
- Dodecanoate (n-C12:0) [periplasm] + H+ [periplasm] => Dodecanoate (n-C12:0) [cytosol] + H+ [cytosol]. Dodecanoate transport via proton symport, no gene assigned.
- ATP [cytosol] + H2O [cytosol] + Cys-Gly [extracellular space] => ADP [cytosol] + Cys-Gly [cytosol] + H+ [cytosol] + Phosphate [cytosol]. Dipeptide transport via ABC system  cgly, encoded by WP_003035484.1 and WP_003074404.1 and WP_020999798.1 and WP_020999799.1.
- H+ [extracellular space] + D-Serine [extracellular space] <=> H+ [cytosol] + D-Serine [cytosol]. D-serine transport via proton symport, encoded by WP_003036481.1.
- ATP [cytosol] + H2O [cytosol] + Fe2+ [extracellular space] => ADP [cytosol] + Fe2+ [cytosol] + H+ [cytosol] + Phosphate [cytosol]. Iron (II) transport via ABC system, encoded by WP_020999630.1 or WP_080655074.1 or (WP_003033302.1 and WP_003036823.1).
- ATP [cytosol] + H2O [cytosol] + Fe3+ [extracellular space] => ADP [cytosol] + Fe3+ [cytosol] + H+ [cytosol] + Phosphate [cytosol]. Iron (III) transport via ABC system (EC 3.6.3.30), encoded by WP_003033302.1 and WP_003036823.1.
- H+ [extracellular space] + Folate [extracellular space] <=> H+ [cytosol] + Folate [cytosol]. Folate transport via proton simport, no gene assigned.
- Phosphoenolpyruvate [cytosol] + D-Fructose [extracellular space] => D-Fructose 1-phosphate [cytosol] + Pyruvate [cytosol]. D-fructose transport via PEP:Pyr PTS, encoded by WP_020999558.1 or (EL079_RS01085 [WP_003023815_1] and WP_003036105.1 and WP_020999558.1).
- Fumarate [extracellular space] + H+ [extracellular space] <=> Fumarate [cytosol] + H+ [cytosol]. Fumarate reversible transport via symport, no gene assigned.
- D-Galactose [extracellular space] + H+ [extracellular space] => D-Galactose [cytosol] + H+ [cytosol]. D galactose transport in via proton symport, encoded by WP_003034989.1.
- Phosphoenolpyruvate [cytosol] + Galactitol [extracellular space] => Galactitol 1-phosphate [cytosol] + Pyruvate [cytosol]. Galactitol transport via PEP:Pyr PTS, encoded by WP_003033436.1 and WP_003033476.1 and WP_003033480.1.
- Phosphoenolpyruvate [cytosol] + D-Glucosamine [extracellular space] => D-Glucosamine 6-phosphate [cytosol] + Pyruvate [cytosol]. D-glucosamine transport via PEP:Pyr PTS, encoded by EL079_RS01085 [WP_003023815_1] and WP_003036105.1 and WP_003038543.1.
- Phosphoenolpyruvate [cytosol] + D-Glucose [extracellular space] => D-Glucose 6-phosphate [cytosol] + Pyruvate [cytosol]. D-glucose transport via PEP:Pyr PTS, encoded by EL079_RS01085 [WP_003023815_1] and WP_003036105.1 and WP_003038543.1.
- ATP [cytosol] + H2O [cytosol] + L-Glutamate [extracellular space] => ADP [cytosol] + L-Glutamate [cytosol] + H+ [cytosol] + Phosphate [cytosol]. L-glutamate transport via ABC system (EC 3.6.3.21), encoded by WP_003035612.1 and WP_003036450.1.
- Glycerol [extracellular space] => Glycerol [cytosol]. Glycerol transport via uniport (facilitated diffusion), encoded by WP_003037050.1.
- H+ [periplasm] + Hexadecanoate (n-C16:0) [periplasm] => H+ [cytosol] + Hexadecanoate (n-C16:0) [cytosol]. Hexadecanoate transport via proton symport, encoded by WP_003036965.1.
- H+ [extracellular space] + 4-Hydroxyphenylacetate [extracellular space] <=> H+ [cytosol] + 4-Hydroxyphenylacetate [cytosol]. Ydroxyphenylacetate transport in via proton symporter, no gene assigned.
- ATP [cytosol] + H2O [cytosol] + L-Isoleucine [extracellular space] => ADP [cytosol] + H+ [cytosol] + L-Isoleucine [cytosol] + Phosphate [cytosol]. L-isoleucine transport via ABC system, encoded by WP_003034299.1 and WP_003034327.1 and WP_003034337.1 and WP_003034346.1 and EL079_RS05060 [WP_018543650_1].
- H+ [extracellular space] + L-Isoleucine [extracellular space] <=> H+ [cytosol] + L-Isoleucine [cytosol]. L isoleucine reversible transport via proton symport, encoded by WP_003034439.1.
- Phosphoenolpyruvate [cytosol] + Lactose [extracellular space] => Pyruvate [cytosol] + Lactose-6-phosphate [cytosol]. Lactose transport via PEP:Pyr PTS, encoded by WP_003036161.1 and WP_020999765.1.
- ATP [cytosol] + H2O [cytosol] + L-Leucine [extracellular space] => ADP [cytosol] + H+ [cytosol] + L-Leucine [cytosol] + Phosphate [cytosol]. L-leucine transport via ABC system, encoded by WP_003034299.1 and WP_003034327.1 and WP_003034337.1 and WP_003034346.1 and EL079_RS05060 [WP_018543650_1].
- H+ [extracellular space] + L-Leucine [extracellular space] <=> H+ [cytosol] + L-Leucine [cytosol]. L leucine reversible transport via proton symport, encoded by WP_003034439.1.
- L-Lactate [cytosol] + H+ [extracellular space] => H+ [cytosol] + L-Lactate [extracellular space]. L LACt3, encoded by WP_003034989.1.
- ATP [cytosol] + H2O [cytosol] + Maltose [extracellular space] => ADP [cytosol] + H+ [cytosol] + Maltose [cytosol] + Phosphate [cytosol]. Maltose transport via ABC system (EC 3.6.3.19), encoded by WP_003038369.1 and WP_003038378.1 and WP_020999886.1.
- ATP [cytosol] + H2O [cytosol] + L-Methionine [extracellular space] => ADP [cytosol] + H+ [cytosol] + L-Methionine [cytosol] + Phosphate [cytosol]. L-methionine transport via ABC system, encoded by (WP_003035425.1 and WP_003035462.1 and WP_003035554.1) or (WP_003035476.1 and WP_003036458.1 and WP_003036464.1).
- ATP [cytosol] + H2O [cytosol] + L methionine R oxide [extracellular space] => ADP [cytosol] + H+ [cytosol] + Phosphate [cytosol] + L methionine R oxide [cytosol]. L methionine R oxide transport via ABC system, encoded by WP_003035476.1 and WP_003036458.1 and WP_003036464.1.
- ATP [cytosol] + H2O [cytosol] + Magnesium [extracellular space] => ADP [cytosol] + H+ [cytosol] + Magnesium [cytosol] + Phosphate [cytosol]. Magnesium transport via ABC system (EC 3.6.3.2), encoded by EL079_RS06105 [WP_003030529_1].
- Magnesium [extracellular space] => Magnesium [cytosol]. Magnesium transport in/out via permease (no H+), encoded by WP_003034927.1.
- ATP [cytosol] + H2O [cytosol] + Mn2+ [extracellular space] => ADP [cytosol] + H+ [cytosol] + Mn2+ [cytosol] + Phosphate [cytosol]. Manganese transport via ABC system (EC 3.6.3.35), encoded by WP_003036994.1 or (WP_003037580.1 and WP_003037619.1 and WP_037566684.1).
- H+ [extracellular space] + Mn2+ [extracellular space] => H+ [cytosol] + Mn2+ [cytosol]. Manganese transport in via proton symport, encoded by WP_003036944.1.
- Sodium [cytosol] + 2 H+ [extracellular space] => 2 H+ [cytosol] + Sodium [extracellular space]. Sodium proton antiporter (H:NA is 2), encoded by WP_003038639.1.
- H+ [extracellular space] + Nitrate [extracellular space] => H+ [cytosol] + Nitrate [cytosol]. Nitrate transport in via proton symport, no gene assigned.
- Nitrite [cytosol] + Nitrate [extracellular space] => Nitrate [cytosol] + Nitrite [extracellular space]. Nitrate transport in via nitrite antiport, no gene assigned.
- H+ [periplasm] + Undecaprenyl diphosphate galactose-rhamnose-mannose-abequose-acetyl [cytosol] => H+ [cytosol] + Undecaprenyl diphosphate galactose-rhamnose-mannose-abequose-acetyl [periplasm]. O-antigen unit (O5) translocase, no gene assigned.
- Undecaprenyl diphosphate galactose-rhamnose-mannose-abequose-acetyl [periplasm] => Undecaprenyl diphosphate galactose-rhamnose-mannose-abequose-acetyl [extracellular space]. O-antigen unit (O5) translocase, no gene assigned.
- H+ [periplasm] + Octadecanoate (n-C18:0) [periplasm] => H+ [cytosol] + Octadecanoate (n-C18:0) [cytosol]. Octadecanoate transport via proton symport, no gene assigned.
- H+ [periplasm] + Octadecenoate (n-C18:1) [periplasm] => H+ [cytosol] + Octadecenoate (n-C18:1) [cytosol]. Octadecenoate transport via proton symport, no gene assigned.
- Phthiocerol dimycocerosate A (Mtb) [cytosol] => Phthiocerol dimycocerosate A (Mtb) [extracellular space]. Pdima translocase, no gene assigned.
- ATP [cytosol] + H2O [cytosol] + Phosphate [extracellular space] => ADP [cytosol] + H+ [cytosol] + 2 Phosphate [cytosol]. Phosphate transport via ABC system (EC 3.6.3.27), encoded by WP_003033290.1 or (pstC [WP_003024154_1] and WP_003033255.1 and WP_003033284.1 and WP_003033290.1 and WP_003033308.1).
- 3 Sodium [extracellular space] + Phosphate [extracellular space] => 3 Sodium [cytosol] + Phosphate [cytosol]. Phosphate transport in/out via three Na+ symporter, encoded by WP_003033718.1.
- ATP [cytosol] + H2O [cytosol] + L-Proline [extracellular space] => ADP [cytosol] + H+ [cytosol] + Phosphate [cytosol] + L-Proline [cytosol]. L-proline transport via ABC system, encoded by WP_003035902.1 and WP_003037399.1.
- H+ [extracellular space] + O-Phospho-L-serine [extracellular space] <=> H+ [cytosol] + O-Phospho-L-serine [cytosol]. O Phospho L serine transport in via proton symport, no gene assigned.
- ATP [cytosol] + H2O [cytosol] + D-Ribose [cytosol] => ADP [cytosol] + H+ [cytosol] + Phosphate [cytosol] + D-Ribose [extracellular space]. D ribose transport out via ABC system, no gene assigned.
- H+ [extracellular space] + Riboflavin [extracellular space] => H+ [cytosol] + Riboflavin [cytosol]. Riboflavin transport in via proton symport, encoded by EL079_RS00690 [WP_003031637_1].
- H+ [extracellular space] + L-Serine [extracellular space] <=> H+ [cytosol] + L-Serine [cytosol]. L serine reversible transport via proton symport, encoded by WP_003036481.1.
- H+ [extracellular space] + Sulfate [extracellular space] => H+ [cytosol] + Sulfate [cytosol]. Sulfate transport in via proton symport, encoded by WP_003035526.1.
- ATP [cytosol] + H2O [cytosol] + Spermidine [extracellular space] => ADP [cytosol] + H+ [cytosol] + Phosphate [cytosol] + Spermidine [cytosol]. Spermidine transport via ABC system (EC 3.6.3.31), encoded by WP_003034879.1 and WP_003034885.1 and WP_003034905.1 and WP_003035037.1.
- Sulfur [extracellular space] <=> Sulfur [cytosol]. Sulfur diffusion, spontaneous (no gene).
- Phosphoenolpyruvate [cytosol] + Sucrose [extracellular space] => Pyruvate [cytosol] + Sucrose 6-phosphate [cytosol]. Sucrose transport via PEP:Pyr PTS, encoded by EL079_RS01085 [WP_003023815_1] and WP_003036105.1 and WP_003037038.1.
- ATP [cytosol] + H2O [cytosol] + Thiamin [extracellular space] => ADP [cytosol] + H+ [cytosol] + Phosphate [cytosol] + Thiamin [cytosol]. Thiamine transport via ABC system, no gene assigned.
- H+ [extracellular space] + L-Tryptophan [extracellular space] <=> H+ [cytosol] + L-Tryptophan [cytosol]. L tryptophan reversible transport via proton symport, no gene assigned.
- H+ [periplasm] + Tetradecanoate (n-C14:0) [periplasm] => H+ [cytosol] + Tetradecanoate (n-C14:0) [cytosol]. Tetradecanoate transport via proton symport, no gene assigned.
- H+ [extracellular space] + Uracil [extracellular space] => H+ [cytosol] + Uracil [cytosol]. Uracil transport in via proton symport, encoded by WP_003035713.1.
- H+ [extracellular space] + Urate [extracellular space] <=> H+ [cytosol] + Urate [cytosol]. Urate permease, encoded by WP_003034543.1.
- ATP [cytosol] + H2O [cytosol] + L-Valine [extracellular space] => ADP [cytosol] + H+ [cytosol] + Phosphate [cytosol] + L-Valine [cytosol]. L-valine transport via ABC system, encoded by WP_003034299.1 and WP_003034327.1 and WP_003034337.1 and WP_003034346.1 and EL079_RS05060 [WP_018543650_1].
- H+ [extracellular space] + L-Valine [extracellular space] <=> H+ [cytosol] + L-Valine [cytosol]. L valine reversible transport via proton symport, encoded by WP_003034439.1.
- H+ [extracellular space] + Xanthine [extracellular space] => H+ [cytosol] + Xanthine [cytosol]. Xanthine transport in via proton symport, encoded by WP_003034543.1.
- ATP [cytosol] + H2O [cytosol] + Co2+ [extracellular space] => ADP [cytosol] + Co2+ [cytosol] + H+ [cytosol] + Phosphate [cytosol]. Cobalt transport via ABC system, encoded by (WP_003038604.1 and WP_003038611.1) or (WP_003038248.1 and WP_004225051.1 and WP_020999897.1).
- Co2+ [cytosol] <=> Co2+ [extracellular space]. Cobalt (Co+2) transport via diffusion (extracellular to cytoplasm), no gene assigned.
- Zinc [cytosol] + H+ [extracellular space] + Potassium [extracellular space] => H+ [cytosol] + Potassium [cytosol] + Zinc [extracellular space]. Zinc transport out via antiport, encoded by WP_003037133.1.
- ATP [cytosol] + H2O [cytosol] + Zinc [extracellular space] => ADP [cytosol] + H+ [cytosol] + Phosphate [cytosol] + Zinc [cytosol]. Zinc transport via ABC system (EC 3.6.3.5), encoded by WP_003036994.1 or (WP_003036745.1 and WP_003036947.1 and WP_003036961.1) or (WP_003037580.1 and WP_003037619.1 and WP_037566684.1).